1603886.0 (lanl/friendlyNets): glycine biosynthesis II
Organism: Bifidobacterium lemurum
3 reactions.
The model file names no subsystems; reactions are grouped by the subsystem or pathway that their identifiers have in BiGG, VMH, KEGG or MetaCyc, so a group may be only a fragment of its pathway.

- DIHYDROLIPOYL-GCVH + NAD → PROTEIN-LIPOYLLYSINE + NADH + H+ in the cytosol. RXN-8629 (EC 1.8.1.4), no gene assigned.
- Glycine + H+ + PROTEIN-LIPOYLLYSINE → CO2 + AMINOMETHYLDIHYDROLIPOYL-GCVH in the cytosol. glycine:H-protein-lipoyllysine oxidoreductase (decarboxylating, acceptor-amino-methylating) (EC 1.4.4.2), no gene assigned.
- AMINOMETHYLDIHYDROLIPOYL-GCVH + Tetrahydrofolate → NH3 + 5-10-Methylenetetrahydrofolate + DIHYDROLIPOYL-GCVH in the cytosol. [protein]-8-S-aminomethyldihydrolipoyllysine:tetrahydrofolate aminomethyltransferase (ammonia-forming) (EC 2.1.2.10), no gene assigned.